A KEGG organism pathway
Organism: Amycolatopsis sp. TNS106 (Prokaryotes > Bacteria > Actinomycetota > Amycolatopsis)
Genes are placed on KEGG's reference pathway by orthology. The organism may not use every step.
Only part of this genome's gene assignments is listed here.

## Reactions
* Long-chain acyl-CoA => Long-chain alcohol. Long-chain acyl-CoA + 2 NADPH + 2 H+ <=> Long-chain alcohol + 2 NADP+ + CoA (R10104, EC 1.2.1.84). Catalysed by alcohol-forming fatty acyl-CoA reductase: CVV72_34965.

The pathway described above: Cutin, suberine and wax biosynthesis - Amycolatopsis sp. TNS106
KEGG pathway amys00073
Class: Metabolism > Lipid metabolism
